Pyrimidine catabolism in Bacillus cereus 03BB102
Subsystem of AGORA2 Bacillus cereus 03BB102, a genome-scale metabolic model of Bacillus cereus 03BB102, version 2.01. It holds 21 reactions and 34 genes.

reaction | equation | compartment | EC | gene rule | PMID
2DOHMC5DPT: ATP:2-deoxy-5-hydroxymethylcytidine-5-diphosphate phosphotransferase | 2-Deoxy-5-hydroxymethylcytidine-5-diphosphate + ATP ⇌ 2-Deoxy-5-hydroxymethylcytidine-5-triphosphate + ADP | cytosol | - | WP_000415887.1 | -
CSND: Cytosine Deaminase | cytosine + H2O + H+ → Ammonium + uracil | cytosol | 3.5.4.1 | AS54_RS23685 | -
PYNP2r: Pyrimidine-Nucleoside Phosphorylase (Uracil) | phosphate + Uridine ⇌ alpha-D-Ribose 1-phosphate + uracil | cytosol | 2.4.2.2, 2.4.2.3 | AS54_RS10740 or WP_001995447.1 or AS54_RS21655 or WP_001243083.1 | -
PYNP1r: pyrimidine nucleoside phosphorylase cytosine | cytosine + alpha-D-Ribose 1-phosphate ⇌ Cytidine + phosphate | cytosol | 2.4.2.2 | WP_001243083.1 or AS54_RS21655 or WP_001995447.1 or AS54_RS10740 | -
CYTD: Cytidine Deaminase | Cytidine + H2O + H+ → Ammonium + Uridine | cytosol | 3.5.4.5 | (WP_000358523.1 or WP_001086294.1 or AS54_RS10745 or WP_001019671.1 or AS54_RS15475 or WP_000942267.1 or AS54_RS22730) or AS54_RS22125 | -
DCTPAH: dCTP aminohydrolase (dUMP-forming) | dCTP + 2 H2O → dUMP + Ammonium + Diphosphate | cytosol | - | AS54_RS15475 or AS54_RS22730 or WP_000942267.1 or WP_001086294.1 or WP_000358523.1 or AS54_RS10745 or WP_001019671.1 | -
NTD1: 5-Nucleotidase (dUMP) | dUMP + H2O → Deoxyuridine + phosphate | cytosol | 3.1.3.5, 3.1.3.89 | AS54_RS21730 or AS54_RS16770 | -
DHORDnad: NAD dependent dihydoorotic acid dehydrogenase | (S)-dihydroorotate + NAD+ → H+ + NADH + Orotate | cytosol | - | 572264.4.3880_11.peg or 572264.4.3881_10.peg | -
DHPM1: Dihydropyrimidinase (5, 6-Dihydrouracil) | 5,6-dihydrouracil + H2O → N-carbamoyl-beta-alaninate + H+ | cytosol | 3.5.2.2 | AS54_RS10290 or AS54_RS12520 or AS54_RS17370 | -
DUTPDP: DUTP Diphosphatase | dUTP + H2O → dUMP + H+ + Diphosphate | cytosol | 3.6.1.-, 3.6.1.23, 3.6.1.9 | WP_000796241.1 or WP_001280035.1 or WP_001110153.1 or AS54_RS04665 or AS54_RS02845 or AS54_RS08180 or WP_000010582.1 or AS54_RS14790 or WP_001104265.1 | -
MCSNAH1r: 5-Methylcytosine aminohydrolase | 5-Methylcytosine + H2O + H+ → Ammonium + Thymine | cytosol | 3.5.4.1 | AS54_RS23685 | -
r0330: 5, 6-Dihydrothymine:NAD+ Oxidoreductase | H+ + NADH + Thymine → 5,6-dihydrothymine + NAD+ | cytosol | 1.3.1.1 | WP_001228118.1 or AS54_RS15930 | -
DHPM2: Dihydropyrimidinase (Dihydrothymine) | 5,6-dihydrothymine + H2O → 3-Ureidoisobutyrate + H+ | cytosol | 3.5.2.2 | AS54_RS17370 or AS54_RS10290 or AS54_RS12520 | -
NTD2: 5-Nucleotidase (UMP) | H2O + UMP → phosphate + Uridine | cytosol | 3.1.3.5 | AS54_RS21730 or AS54_RS16770 | -
NTD4: 5-Nucleotidase (CMP) | CMP + H2O → Cytidine + phosphate | cytosol | 3.1.3.5, 3.1.3.91 | AS54_RS16770 or AS54_RS21730 | -
NTD5: 5-Nucleotidase (dTMP) | dTMP + H2O → phosphate + Thymidine | cytosol | 3.1.3.35, 3.1.3.5, 3.1.3.89 | AS54_RS16770 or AS54_RS21730 | -
r0236: 5, 6-Dihydrouracil:NAD+ Oxidoreductase | 5,6-dihydrouracil + NAD+ → H+ + NADH + uracil | cytosol | 1.3.1.1 | WP_001228118.1 or AS54_RS15930 | -
DCMPDAi: dCMP deaminase irreversible | dCMP + H2O + H+ → dUMP + Ammonium | cytosol | - | AS54_RS22860 | -
DCYTD: Deoxycytidine Deaminase | Deoxycytidine + H2O + H+ → Deoxyuridine + Ammonium | cytosol | 3.5.4.5 | (WP_000942267.1 or AS54_RS22730 or AS54_RS15475 or WP_001019671.1 or WP_001086294.1 or AS54_RS10745 or WP_000358523.1) or AS54_RS22125 | -
NTD3: 5-Nucleotidase (dCMP) | dCMP + H2O → Deoxycytidine + phosphate | cytosol | 3.1.3.5, 3.1.3.89 | AS54_RS21730 or AS54_RS16770 | -
r0377: ATP:Deoxycitidine 5-Phosphotransferase | ATP + Deoxycytidine → ADP + dCMP + H+ | cytosol | 2.7.1.74 | WP_001053585.1 | -